coreModel_gimme_rna (diCenzo-GC/Tn-Core): Folate biosynthesis
Organism: an organism or community that the file does not name
12 reactions and 8 genes.
The model file names no subsystems; reactions are grouped by the subsystem or pathway that their identifiers have in BiGG, VMH, KEGG or MetaCyc, so a group may be only a fragment of its pathway.

reaction | equation | compartment | EC | gene rule | PMID
rxn00302_c0: GTP 7,8-8,9-dihydrolase | H2O + GTP → Formamidopyrimidine nucleoside triphosphate | cytosol | 3.5.4.16 | smc01005 | -
rxn03419_c0: Formamidopyrimidine nucleoside triphosphate 7,8-8,9-dihydrolase | H2O + Formamidopyrimidine nucleoside triphosphate ⇌ H+ + 2,5-Diaminopyrimidine nucleoside triphosphate + Formate | cytosol | 3.5.4.16 | smc01005 | -
rxn03421_c0: GTP 7,8-8,9-dihydrolase | 2,5-Diaminopyrimidine nucleoside triphosphate ⇌ 2,5-Diamino-6-(5'-triphosphoryl-3',4'-trihydroxy-2'-oxopentyl)- amino-4-oxopyrimidine | cytosol | 3.5.4.16 | smc01005 | -
rxn03174_c0: 2-Amino-4-hydroxy-6-(erythro-1,2,3-trihydroxypropyl) | 2,5-Diamino-6-(5'-triphosphoryl-3',4'-trihydroxy-2'-oxopentyl)- amino-4-oxopyrimidine → H2O + 7,8-Dihydroneopterin 3'-triphosphate | cytosol | 3.5.4.16 | smc01005 | -
rxn03167_c0: 2-Amino-4-hydroxy-6-(erythro-1,2,3-trihydroxypropyl) | 3 H2O + 7,8-Dihydroneopterin 3'-triphosphate → 3 H+ + 3 Phosphate + Dihydroneopterin | cytosol | 3.1.3.1 | smc01907 | -
rxn02504_c0: 2-Amino-4-hydroxy-6-(D-erythro-1,2,3-trihydroxypropyl)-7,8- | Dihydroneopterin ⇌ 6-hydroxymethyl dihydropterin + Glycolaldehyde | cytosol | 4.1.2.25 | smc00463 | -
rxn02200_c0: 2-Amino-4-hydroxy-6-hydroxymethyl-7,8-dihydropteridine:4- | ABEE + 6-hydroxymethyl dihydropterin ⇌ H2O + Dihydropteroate | cytosol | 2.5.1.15 | smc00462 | -
rxn01603_c0: 7,8-dihydropteroate:L-glutamate ligase (ADP-forming) | ATP + L-Glutamate + Dihydropteroate → H+ + ADP + Phosphate + Dihydrofolate | cytosol | 6.3.2.12, 6.3.2.17 | smc02763 and smc02763 | -
rxn02503_c0: ATP:2-amino-4-hydroxy-6-hydroxymethyl-7,8-dihydropteridine | ATP + 6-hydroxymethyl dihydropterin ⇌ AMP + 2-Amino-4-hydroxy-6-hydroxymethyl-7-8-dihydropteridinediphosphate | cytosol | 2.7.6.3 | smc00465 | -
rxn02201_c0: 2-Amino-4-hydroxy-6-hydroxymethyl-7,8-dihydropteridine- | ABEE + 2-Amino-4-hydroxy-6-hydroxymethyl-7-8-dihydropteridinediphosphate → PPi + Dihydropteroate | cytosol | 2.5.1.15 | smc00462 | -
rxn01257_c0: chorismate:L-glutamine aminotransferase | L-Glutamine + Chorismate ⇌ L-Glutamate + ADC | cytosol | 2.6.1.85 | smc02725 or smc02725 | -
rxn03841_c0: 4-amino-4-deoxychorismate pyruvate-lyase | ADC → H+ + Pyruvate + ABEE | cytosol | 4.1.3.38 | smc04014 | -